# Sulfur cycle - Pyrobaculum sp. WP30
KEGG pathway pyw01320
Organism: Pyrobaculum sp. WP30 (Prokaryotes > Archaea > Thermoproteota > Pyrobaculum)
Genes are placed on KEGG's reference pathway by orthology. The organism may not use every step.
Class: Pathway map

[Reactions]
- 3'-Phosphoadenylyl sulfate => Sulfite. Thioredoxin + 3'-Phosphoadenylyl sulfate <=> Thioredoxin disulfide + Sulfite + Adenosine 3',5'-bisphosphate (R02021, EC 1.8.4.8). Catalysed by phosphoadenosine phosphosulfate reductase: PYWP30_00913.
- Links Hydrogen sulfide and Sulfur. Hydrogen sulfide + NAD+ <=> Sulfur + NADH + H+ (R10419, EC 1.8.1.18). Catalysed by CoA-dependent NAD(P)H sulfur oxidoreductase: PYWP30_00443, PYWP30_01601.
- Links Hydrogen sulfide and Sulfur. Hydrogen sulfide + NADP+ <=> Sulfur + NADPH + H+ (R10438, EC 1.8.1.18). Catalysed by CoA-dependent NAD(P)H sulfur oxidoreductase: PYWP30_00443, PYWP30_01601.

[Modules complete in this genome]
- Sulfur reduction, sulfur => sulfide (M00986)
